blankName (JBiaggi/GECKO): Glycolysis/Gluconeogenesis
Organism: Yarrowia lipolytica CLIB122
42 reactions and 27 genes.

- acetate [nucleus] + ATP [nucleus] + coenzyme A [nucleus] + 0.00213856 prot_Q6C2Q5 [cytoplasm] => acetyl-CoA [nucleus] + AMP [nucleus] + diphosphate [nucleus]. acetyl-CoA synthetase nuclear, encoded by YALI0F05962g. Closed in the default model.
- NAD + ethanol + 0.003425 prot_Q6CGX5 => H+_p+1 + NADH + acetaldehyde in the cytoplasm. alcohol dehydrogenase (ethanol to acetaldehyde), encoded by YALI0A15147g.
- H+_p+1 + 2,3-bisphospho-D-glyceric acid + 1.39512 prot_Q6CFX7 => 1,3-bisphospho-D-glycerate in the cytoplasm. diphosphoglyceromutase (reversible), encoded by YALI0B02728g.
- 1,3-bisphospho-D-glycerate + 6.32824 prot_Q6CFX7 => H+_p+1 + 2,3-bisphospho-D-glyceric acid in the cytoplasm. diphosphoglyceromutase, encoded by YALI0B02728g.
- H+_p+1 + NADH + 1,3-bisphospho-D-glycerate + 0.115421 prot_Q6CCU7 => NAD + phosphate + glyceraldehyde 3-phosphate in the cytoplasm. glyceraldehyde-3-phosphate dehydrogenase (reversible), encoded by YALI0C06369g.
- glyceraldehyde 3-phosphate + 0.182849 prot_Q6C2T9 => dihydroxyacetone phosphate in the cytoplasm. triose-phosphate isomerase (reversible), encoded by YALI0F05214g.
- dihydroxyacetone phosphate + 0.0148944 prot_Q6C2T9 => glyceraldehyde 3-phosphate in the cytoplasm. triose-phosphate isomerase, encoded by YALI0F05214g.
- dihydroxyacetone phosphate + glyceraldehyde 3-phosphate + 0.77654 prot_Q6C4K5 => D-fructose 1,6-bisphosphate in the cytoplasm. fructose-bisphosphate aldolase (reversible), encoded by YALI0E26004g.
- H2O + D-fructose 1,6-bisphosphate + 2.08039 prot_Q6CGV1 => D-fructose 6-phosphate + phosphate in the cytoplasm. fructose-bisphosphatase, encoded by YALI0A15972g.
- D-fructose 6-phosphate + 0.0264714 prot_Q6C2I1 => D-glucose 6-phosphate in the cytoplasm. glucose-6-phosphate isomerase (reversible), encoded by YALI0F07711g.
- D-glucose 6-phosphate + 0.00622293 prot_Q6C2I1 => D-fructose 6-phosphate in the cytoplasm. glucose-6-phosphate isomerase, encoded by YALI0F07711g.
- ATP + D-fructose 6-phosphate + 0.0807291 prot_P59680 => H+_p+1 + ADP + D-fructose 1,6-bisphosphate in the cytoplasm. phosphofructokinase, encoded by YALI0D16357g.
- H+_p+1 + acetaldehyde + pyruvate + 0.0841787 prot_Q6C9L5 => (R)-acetoin + carbon dioxide in the cytoplasm. pyruvate decarboxylase (acetoin-forming), encoded by YALI0D10131g.
- H+_p+1 + acetaldehyde + pyruvate + 0.088858 prot_Q6CA04 => (R)-acetoin + carbon dioxide in the cytoplasm. pyruvate decarboxylase (acetoin-forming), encoded by YALI0D06930g.
- H+_p+1 + phosphoenolpyruvate + ADP + 0.0678496 prot_P30614 => ATP + pyruvate in the cytoplasm. pyruvate kinase, encoded by YALI0F09185g.
- D-fructose 1,6-bisphosphate + 0.172102 prot_Q6C4K5 => dihydroxyacetone phosphate + glyceraldehyde 3-phosphate in the cytoplasm. fructose-bisphosphate aldolase, encoded by YALI0E26004g.
- NAD + phosphate + glyceraldehyde 3-phosphate + 0.0717321 prot_Q6CCU7 => H+_p+1 + NADH + 1,3-bisphospho-D-glycerate in the cytoplasm. glyceraldehyde-3-phosphate dehydrogenase, encoded by YALI0C06369g.
- ADP + 1,3-bisphospho-D-glycerate + 0.0129132 prot_P29407 => ATP + 3-phosphoglycerate in the cytoplasm. phosphoglycerate kinase, encoded by YALI0D12400g.
- ATP + 3-phosphoglycerate + 0.0351318 prot_P29407 => ADP + 1,3-bisphospho-D-glycerate in the cytoplasm. phosphoglycerate kinase (reversible), encoded by YALI0D12400g.
- 3-phosphoglycerate + 0.0144439 prot_Q6CFX7 => 2-phospho-D-glyceric acid in the cytoplasm. phosphoglycerate mutase, encoded by YALI0B02728g.
- 2-phospho-D-glyceric acid + 0.50396 prot_Q6C1F3 => phosphoenolpyruvate + H2O in the cytoplasm. enolase, encoded by YALI0F16819g.
- phosphoenolpyruvate + H2O + 0.385693 prot_Q6C1F3 => 2-phospho-D-glyceric acid in the cytoplasm. enolase (reversible), encoded by YALI0F16819g.
- 2-phospho-D-glyceric acid + 1.21443 prot_Q6CFX7 => 3-phosphoglycerate in the cytoplasm. phosphoglycerate mutase (reversible), encoded by YALI0B02728g.
- D-glucose 6-phosphate + 2.0542 prot_Q6C7B8 => D-glucose 1-phosphate in the cytoplasm. phosphoglucomutase, encoded by YALI0E02090g.
- D-glucose 1-phosphate + 1.24272 prot_Q6C7B8 => D-glucose 6-phosphate in the cytoplasm. phosphoglucomutase (reversible), encoded by YALI0E02090g.
- acetaldehyde + H2O + NADP(+) + 1.19489 prot_Q6CD79 => 2 H+_p+1 + acetate + NADPH in the cytoplasm. aldehyde dehydrogenase (acetaldehyde, NADP), encoded by YALI0C03025g. Closed in the default model.
- ATP + acetate + coenzyme A + 0.00213856 prot_Q6C2Q5 => diphosphate + acetyl-CoA + AMP in the cytoplasm. acetyl-CoA synthetase, encoded by YALI0F05962g.
- NAD + acetaldehyde + H2O + 2.17898 prot_Q6C9V7 => H+_p+1 + NADH + acetate in the cytoplasm. acetaldehyde dehydrogenase, encoded by YALI0D07942g. Closed in the default model.
- NAD + acetaldehyde + H2O + 1.70979 prot_Q6C2W9 => H+_p+1 + NADH + acetate in the cytoplasm. acetaldehyde dehydrogenase, encoded by YALI0F04444g. Closed in the default model.
- 2 acetaldehyde + 7.01179 prot_Q6C9L5 => (R)-acetoin in the cytoplasm. acetaldehyde condensation, encoded by YALI0D10131g.
- 2 acetaldehyde + 2.51248 prot_Q6CA04 => (R)-acetoin in the cytoplasm. acetaldehyde condensation, encoded by YALI0D06930g.
- NAD + ethanol + 0.00343102 prot_Q6CGT5 => H+_p+1 + NADH + acetaldehyde in the cytoplasm. alcohol dehydrogenase (ethanol to acetaldehyde), encoded by YALI0A16379g.
- NAD + ethanol + 0.00343778 prot_Q6C7T0 => H+_p+1 + NADH + acetaldehyde in the cytoplasm. alcohol dehydrogenase (ethanol to acetaldehyde), encoded by YALI0D25630g.
- NAD + ethanol + 0.00347722 prot_Q6C6P0 => H+_p+1 + NADH + acetaldehyde in the cytoplasm. alcohol dehydrogenase (ethanol to acetaldehyde), encoded by YALI0E07766g.
- NAD + ethanol + 0.00345509 prot_F2Z678 => H+_p+1 + NADH + acetaldehyde in the cytoplasm. alcohol dehydrogenase (ethanol to acetaldehyde), encoded by YALI0E17787g.
- H2O [mitochondrion] + NAD [mitochondrion] + acetaldehyde [mitochondrion] + 0.0654201 prot_Q6C7J6 [cytoplasm] => acetate [mitochondrion] + 2 H+_p+1 [mitochondrion] + NADH [mitochondrion]. aldehyde dehydrogenase (acetylaldehyde, NAD), encoded by YALI0E00264g.
- acetate [mitochondrion] + ATP [mitochondrion] + coenzyme A [mitochondrion] + 0.00213856 prot_Q6C2Q5 [cytoplasm] => diphosphate [mitochondrion] + AMP [mitochondrion] + acetyl-CoA [mitochondrion]. acetyl-CoA synthetase, encoded by YALI0F05962g. Closed in the default model.
- acetaldehyde [mitochondrion] + H+_p+1 [mitochondrion] + NADH [mitochondrion] + 0.406702 prot_Q6BZZ4 [cytoplasm] => NAD [mitochondrion] + ethanol [mitochondrion]. mitochondrial alcohol dehydrogenase, encoded by YALI0F29623g.
- NADP(+) [mitochondrion] + H2O [mitochondrion] + acetaldehyde [mitochondrion] + 0.0654201 prot_Q6C7J6 [cytoplasm] => NADPH [mitochondrion] + acetate [mitochondrion] + 2 H+_p+1 [mitochondrion]. aldehyde dehydrogenase (acetylaldehyde, NADP), encoded by YALI0E00264g. Closed in the default model.
- ATP + D-glucose + 9.84265 prot_F2Z672 => H+_p+1 + ADP + D-glucose 6-phosphate in the cytoplasm. hexokinase (D-glucose:ATP), encoded by YALI0B22308g.
- ATP + D-glucose + 8.06771 prot_Q6C5S9 => H+_p+1 + ADP + D-glucose 6-phosphate in the cytoplasm. hexokinase (D-glucose:ATP), encoded by YALI0E15488g.
- ATP + oxaloacetate + 0.453501 prot_Q6CBN4 => phosphoenolpyruvate + ADP + carbon dioxide in the cytoplasm. phosphoenolpyruvate carboxykinase, encoded by YALI0C16995g.

Genes: YALI0F05214g, YALI0F05962g, YALI0A15147g, YALI0A16379g, YALI0D25630g, YALI0E07766g, YALI0E17787g, YALI0F29623g, YALI0C03025g, YALI0E00264g, YALI0D07942g, YALI0F04444g, YALI0B02728g, YALI0F16819g, YALI0A15972g, YALI0E26004g, YALI0F07711g, YALI0C06369g, YALI0B22308g, YALI0E15488g, YALI0C16995g, YALI0D16357g, YALI0E02090g, YALI0D12400g, YALI0D10131g, YALI0D06930g, YALI0F09185g